Lipid Metabolism in an organism or community that the file does not name
Subsystem of CL_bin_8_pep (JianfengLiu1/Biohydrogen_GEMs_iMeta), a genome-scale metabolic model of an organism or community that the file does not name. It holds 3 reactions and 2 genes.
The model file names no subsystems; reactions are grouped by the subsystem or pathway that their identifiers have in BiGG, VMH, KEGG or MetaCyc, so a group may be only a fragment of its pathway.

- Dihydrolipoamide + Isobutyryl-CoA ⇌ S-(2-Methylpropanoyl)-dihydrolipoamide + CoA + H+ in the cytosol. 2-methylpropanoyl-CoA enzyme N6-dihydrolipoyllysine, encoded by CL_bin_8_GM001118.
- 3-Methyl-2-oxobutanoate + Lipoamide → S-(2-Methylpropanoyl)-dihydrolipoamide + CO2 in the cytosol. BKDA2, no gene assigned.
- H2O + NAD+ ⇌ AMP + NMN + 2 H+ in the cytosol. NAD diphosphatase, peroxisomal, encoded by CL_bin_8_GM001187.

Genes: CL_bin_8_GM001118, CL_bin_8_GM001187